Pathway: Alanine, aspartate and glutamate metabolism - Pantoea sp. PSNIH1
KEGG pathway pant00250
Organism: Pantoea sp. PSNIH1 (Prokaryotes > Bacteria > Enterobacteria > Pantoea)
Derived from the reference map by orthology, which does not show that the pathway is active here.
Class: Metabolism > Amino acid metabolism

GABA (gamma-Aminobutyrate) shunt (module M00027, partly present):
(1) L-Glutamate => 4-Aminobutanoate. Reaction R00261. No gene is listed for this step.
(2) 4-Aminobutanoate <=> Succinate semialdehyde. 4-Aminobutanoate + 2-Oxoglutarate <=> Succinate semialdehyde + L-Glutamate (R01648, EC 2.6.1.19). Catalysed by 4-aminobutyrate aminotransferase: PSNIH1_p00660.
(3) Succinate semialdehyde => Succinate. Succinate semialdehyde + NAD+ + H2O <=> Succinate + NADH + H+ (R00713, EC 1.2.1.16, 1.2.1.24). Catalysed by succinate-semialdehyde dehydrogenase / glutarate-semialdehyde dehydrogenase: gabD (PSNIH1_04055), PSNIH1_20670; succinate-semialdehyde dehydrogenase: PSNIH1_p01680. Alternatively: Succinate semialdehyde + NADP+ + H2O <=> Succinate + NADPH + H+ (R00714, EC 1.2.1.16, 1.2.1.79). Catalysed by succinate-semialdehyde dehydrogenase / glutarate-semialdehyde dehydrogenase: gabD, PSNIH1_20670; succinate-semialdehyde dehydrogenase: PSNIH1_p01680.

Further reactions:
  L-Glutamate <=> Ammonia + 2-Oxoglutarate. L-Glutamate + NADP+ + H2O <=> 2-Oxoglutarate + Ammonia + NADPH + H+ (R00248, EC 1.4.1.13). Catalysed by glutamate synthase (NADPH) large chain: PSNIH1_07460.
  L-Glutamine + 2-Oxoglutarate => L-Glutamate. 2 L-Glutamate + NADP+ <=> L-Glutamine + 2-Oxoglutarate + NADPH + H+ (R00114, EC 1.4.1.13). Catalysed by glutamate synthase (NADPH) large chain: PSNIH1_07460.
  L-Glutamate => L-Glutamine. ATP + L-Glutamate + Ammonia <=> ADP + Orthophosphate + L-Glutamine (R00253, EC 6.3.1.2). Catalysed by glutamine synthetase: glnA (PSNIH1_05605).
  L-Glutamine => Ammonia + L-Glutamate. L-Glutamine + H2O <=> L-Glutamate + Ammonia (R00256, EC 3.5.1.2, 6.3.5.5). Catalysed by glutaminase: PSNIH1_p01430; carbamoyl-phosphate synthase large subunit: carB (PSNIH1_08215); carbamoyl-phosphate synthase small subunit: PSNIH1_08210.
  L-Glutamine => Carbamoyl phosphate. 2 ATP + L-Glutamine + HCO3- + H2O <=> 2 ADP + Orthophosphate + L-Glutamate + Carbamoyl phosphate (R00575, EC 6.3.5.5). Catalysed by carbamoyl-phosphate synthase large subunit: carB; carbamoyl-phosphate synthase small subunit: PSNIH1_08210.
  2-Oxoglutaramate => 2-Oxoglutarate. 2-Oxoglutaramate + H2O <=> 2-Oxoglutarate + Ammonia (R00269, EC 3.5.1.3). Catalysed by omega-amidase: PSNIH1_09040.
  L-Glutamine => D-Glucosamine 6-phosphate. L-Glutamine + D-Fructose 6-phosphate <=> L-Glutamate + D-Glucosamine 6-phosphate (R00768, EC 2.6.1.16). Catalysed by glutamine---fructose-6-phosphate transaminase (isomerizing): PSNIH1_05825.
  L-Glutamine => 5-Phosphoribosylamine. 5-Phosphoribosylamine + Diphosphate + L-Glutamate <=> L-Glutamine + 5-Phospho-alpha-D-ribose 1-diphosphate + H2O (R01072, EC 2.4.2.14). Catalysed by amidophosphoribosyltransferase: PSNIH1_00130.
  (S)-1-Pyrroline-5-carboxylate <=> L-Glutamate. (S)-1-Pyrroline-5-carboxylate + NAD+ + 2 H2O <=> L-Glutamate + NADH + H+ (R00707, EC 1.2.1.88). Catalysed by RHH-type transcriptional regulator, proline utilization regulon repressor / proline dehydrogenase / delta 1-pyrroline-5-carboxylate dehydrogenase: putA (PSNIH1_15110).
  (S)-1-Pyrroline-5-carboxylate <=> L-Glutamate. (S)-1-Pyrroline-5-carboxylate + NADP+ + 2 H2O <=> L-Glutamate + NADPH + H+ (R00708, EC 1.2.1.88). Catalysed by RHH-type transcriptional regulator, proline utilization regulon repressor / proline dehydrogenase / delta 1-pyrroline-5-carboxylate dehydrogenase: putA.
  L-Alanine <=> Pyruvate. L-Alanine + 2-Oxoglutarate <=> Pyruvate + L-Glutamate (R00258, EC 2.6.1.2). Catalysed by alanine-synthesizing transaminase: PSNIH1_00040.
  2-Oxosuccinamate => Oxaloacetate. 2-Oxosuccinamate + H2O <=> Oxaloacetate + Ammonia (R00348, EC 3.5.1.3). Catalysed by omega-amidase: PSNIH1_09040.
  L-Aspartate <=> Oxaloacetate. L-Aspartate + 2-Oxoglutarate <=> Oxaloacetate + L-Glutamate (R00355, EC 2.6.1.1). Catalysed by aspartate aminotransferase: PSNIH1_11265.
  L-Asparagine => L-Aspartate. L-Asparagine + H2O <=> L-Aspartate + Ammonia (R00485, EC 3.5.1.1). Catalysed by L-asparaginase: ansA (PSNIH1_14275); L-asparaginase / beta-aspartyl-peptidase: PSNIH1_10890.
  L-Aspartate => Fumarate. L-Aspartate <=> Fumarate + Ammonia (R00490, EC 4.3.1.1). Catalysed by aspartate ammonia-lyase: aspA (PSNIH1_07370).
  L-Aspartate <=> D-Aspartate (R00491, EC 5.1.1.13). Catalysed by aspartate racemase: PSNIH1_p00475.
  L-Aspartate <=> L-Asparagine. ATP + L-Aspartate + L-Glutamine + H2O <=> AMP + Diphosphate + L-Asparagine + L-Glutamate (R00578, EC 6.3.5.4). Catalysed by asparagine synthase (glutamine-hydrolysing): asnB (PSNIH1_10195).
  L-Aspartate => N6-(1,2-Dicarboxyethyl)-AMP. GTP + IMP + L-Aspartate <=> GDP + Orthophosphate + N6-(1,2-Dicarboxyethyl)-AMP (R01135, EC 6.3.4.4). Catalysed by adenylosuccinate synthase: PSNIH1_03935.
  N6-(1,2-Dicarboxyethyl)-AMP => Fumarate. N6-(1,2-Dicarboxyethyl)-AMP <=> Fumarate + AMP (R01083, EC 4.3.2.2). Catalysed by adenylosuccinate lyase: PSNIH1_12055.
  L-Aspartate => N-Carbamoyl-L-aspartate. Carbamoyl phosphate + L-Aspartate <=> Orthophosphate + N-Carbamoyl-L-aspartate (R01397, EC 2.1.3.2). Catalysed by aspartate carbamoyltransferase catalytic subunit: PSNIH1_07740; aspartate carbamoyltransferase regulatory subunit: PSNIH1_07735.
  L-Aspartate => N-(L-Arginino)succinate. ATP + L-Citrulline + L-Aspartate <=> AMP + Diphosphate + N-(L-Arginino)succinate (R01954, EC 6.3.4.5). Catalysed by argininosuccinate synthase: PSNIH1_05180.
  N-(L-Arginino)succinate => Fumarate. N-(L-Arginino)succinate <=> Fumarate + L-Arginine (R01086, EC 4.3.2.1). Catalysed by argininosuccinate lyase: PSNIH1_05175.
